CDP-diacylglycerolbiosynthesisI, CDP-diacylglycerolbiosynthesisII in an organism or community that the file does not name
Subsystem of PlantCoreMetabolism v1.3.0 (NAMlab/PlantEd), a genome-scale metabolic model of an organism or community that the file does not name. It holds 3 reactions.

1. GLYC3PDEHYDROGBIOSYN-RXN:Glycerol-3-phosphate dehydrogenase (NAD(P)+) (GLYC3PDEHYDROGBIOSYN_RXN_c_root), EC 1.1.1.94
   H+ + NADH + DIHYDROXY-ACETONE-PHOSPHATE → NAD + GLYCEROL-3P  (cytoplasm)

2. GLYC3PDEHYDROGBIOSYN-RXN:Glycerol-3-phosphate dehydrogenase (NAD(P)+) (GLYC3PDEHYDROGBIOSYN_RXN_c_stem), EC 1.1.1.94
   H+ + NADH + DIHYDROXY-ACETONE-PHOSPHATE → GLYCEROL-3P + NAD  (cytoplasm)

3. GLYC3PDEHYDROGBIOSYN-RXN:Glycerol-3-phosphate dehydrogenase (NAD(P)+) (GLYC3PDEHYDROGBIOSYN_RXN_c_leaf), EC 1.1.1.94
   H+ + NADH + DIHYDROXY-ACETONE-PHOSPHATE → GLYCEROL-3P + NAD  (cytoplasm)